Glutathione metabolism in Staphylococcus epidermidis VCU037
Subsystem of AGORA2 Staphylococcus epidermidis VCU037, a genome-scale metabolic model of Staphylococcus epidermidis VCU037, version 2.01. It holds 9 reactions and 10 genes.

1. (5-Glutamyl)-peptide:amino-acid 5-glutamyltransferase (5GLUP5T1), EC 2.3.2.2
   L-3-Cyanoalanine + L-glutamate + H+ <-> gamma-Glutamyl-beta-cyanoalanine + H2O  (cytosol)
   Genes: EQW00_RS02240 [WP_001832324.1]

2. (5-Glutamyl)-peptide:amino-acid 5-glutamyltransferase (5GLUP5T2), EC 2.3.2.2
   L-3-Cyanoalanine + L-glutamate + 2 H+ -> gamma-Glutamyl-3-aminopropiononitrile + CO2 + H2O  (cytosol)
   Genes: EQW00_RS02240 [WP_001832324.1]

3. Alanyl Aminopeptidase (Cys-Gly) (AMPTASECG), EC 3.4.11.1, 3.4.11.2, 3.4.11.23, 3.4.13.-, 3.4.13.18
   L-cysteinylglycine + H2O -> L-cysteine + Glycine  (cytosol)
   Genes: (SEVCU037_RS10405 or map [WP_002457092.1]) or SEVCU037_RS01740 or SEVCU037_RS08725

4. Gamma-Glutamylcysteine Synthetase (GLUCYS), EC 6.3.2.2
   ATP + L-cysteine + L-glutamate -> ADP + gamma-L-Glutamyl-L-cysteine + H+ + phosphate  (cytosol)

5. Glutathione Synthetase (GTHS), EC 6.3.2.3
   ATP + gamma-L-Glutamyl-L-cysteine + Glycine -> ADP + Reduced glutathione + H+ + phosphate  (cytosol)

6. glutathione:NADP+ oxidoreductase (CoA-acylating) (GLTNOR)
   CoA + Reduced glutathione + NADP+ <-> CoA-glutathione + NADPH  (cytosol)
   Genes: EQW00_RS09305 [WP_002456958.1] or SEVCU037_RS01885 or WP_002456702.1

7. Glutathione: 15-HPETE oxidoreductase (GOR)
   15(S)-HPETE(1-) + 2 Reduced glutathione <-> Oxidized glutathione + H2O + (15S)-15-Hydroxy-5,8,11-cis-13-trans-eicosatetraenoate  (cytosol)
   Genes: EQW00_RS01785 [WP_002456708.1] or EQW00_RS07720 [WP_002456556.1]

8. Glutathione Peroxidase (GTHP), EC 1.11.1.9
   2 Reduced glutathione + Hydrogen peroxide -> Oxidized glutathione + 2 H2O  (cytosol)
   Genes: (EQW00_RS01785 [WP_002456708.1] or EQW00_RS07720 [WP_002456556.1]) or (EQW00_RS01785 [WP_002456708.1] or EQW00_RS07720 [WP_002456556.1])

9. Gamma-glutamyltransferase (GGTA), EC 2.3.2.2
   L-cysteinylglycine + L-glutamate -> Reduced glutathione + H2O  (cytosol)
   Genes: EQW00_RS02240 [WP_001832324.1]